Amino Sugar and Nucleotide Sugar Metabolism I (SMP0435650)

Organism: Acinetobacter baumannii ATCC 17978
Category: Metabolite Pathway / Metabolic
Propagated by homology from SMP0000905

Description:
The synthesis of amino sugars and nucleotide sugars starts with the phosphorylation of N-Acetylmuramic acid (MurNac) through its transport from the periplasmic space to the cytoplasm. Once in the cytoplasm, MurNac and water undergo a reversible reaction through a N-acetylmuramic acid 6-phosphate etherase, producing a D-lactic acid and N-Acetyl-D-Glucosamine 6-phosphate. This latter compound can also be introduced into the cytoplasm through a phosphorylating PTS permase in the inner membrane that allows for the transport of N-Acetyl-D-glucosamine from the periplasmic space. N-Acetyl-D-Glucosamine 6-phosphate can also be obtained from chitin dependent reactions. Chitin is hydrated through a bifunctional chitinase to produce chitobiose. This in turn gets hydrated by a beta-hexosaminidase to produce N-acetyl-D-glucosamine. The latter undergoes an atp dependent phosphorylation leading to the production of N-Acetyl-D-Glucosamine 6-phosphate. N-Acetyl-D-Glucosamine 6-phosphate is then be deacetylated in order to produce Glucosamine 6-phosphate through a N-acetylglucosamine-6-phosphate deacetylase. This compound can either be isomerized or deaminated into Beta-D-fructofuranose 6-phosphate through a glucosamine-fructose-6-phosphate aminotransferase and a glucosamine-6-phosphate deaminase respectively. Glucosamine 6-phosphate undergoes a reversible reaction to glucosamine 1 phosphate through a phosphoglucosamine mutase. This compound is then acetylated through a bifunctional protein glmU to produce a N-Acetyl glucosamine 1-phosphate. N-Acetyl glucosamine 1-phosphate enters the nucleotide sugar synthesis by reacting with UTP and hydrogen ion through a bifunctional protein glmU releasing pyrophosphate and a Uridine diphosphate-N-acetylglucosamine.This compound can either be isomerized into a UDP-N-acetyl-D-mannosamine or undergo a reaction with phosphoenolpyruvic acid through UDP-N-acetylglucosamine 1-carboxyvinyltransferase releasing a phosphate and a UDP-N-Acetyl-alpha-D-glucosamine-enolpyruvate. UDP-N-acetyl-D-mannosamine undergoes a NAD dependent dehydrogenation through a UDP-N-acetyl-D-mannosamine dehydrogenase, releasing NADH, a hydrogen ion and a UDP-N-Acetyl-alpha-D-mannosaminuronate, This compound is then used in the production of enterobacterial common antigens. UDP-N-Acetyl-alpha-D-glucosamine-enolpyruvate is reduced through a NADPH dependent UDP-N-acetylenolpyruvoylglucosamine reductase, releasing a NADP and a UDP-N-acetyl-alpha-D-muramate. The latter is also involved in the D-glutamine and D-glutamate metabolism.